# Flagellar assembly - Burkholderia cepacia ATCC 25416
KEGG pathway bcep02040
Organism: Burkholderia cepacia ATCC 25416 (Prokaryotes > Bacteria > Betaproteobacteria > Burkholderia)
Projected from a reference pathway through KEGG orthologs, so not all of it need apply to this organism.
Class: Cellular Processes > Cell motility

[Genes]
  APZ15_03230: flagellar hook-basal body protein FliE [K02408]
  APZ15_03235: flagellar M-ring protein FliF [K02409]
  fliG (APZ15_03240): flagellar motor switch protein G [K02410]
  APZ15_03245: flagellar assembly protein FliH [K02411]
  APZ15_03250: flagellar protein export ATPase FliI [K02412; EC 7.4.2.8]
  APZ15_03255: flagellar export protein FliJ [K02413]
  APZ15_03260: flagellar hook-length control protein [K02414]
  APZ15_04150: flagellar basal body protein FliL [K02415]
  fliM (APZ15_04145): flagellar motor switch protein FliM [K02416]
  APZ15_04140: flagellar motor switch protein FliN [K02417]
  APZ15_04135: flagellar biosynthesis protein FliO [K02418]
  fliP (APZ15_04130): flagellar biosynthesis protein flip [K02419]
  fliQ (APZ15_04125): flagellar biosynthetic protein FliQ [K02420]
  APZ15_04120: flagellar biosynthetic protein FliR [K02421]
  APZ15_04905: flagellar biosynthesis protein FlhA [K02400]
  APZ15_04900: flagellar biosynthetic protein FlhB [K02401]
  APZ15_03030: flagellar biosynthesis protein FlgA [K02386]
  flgB (APZ15_03025): flagellar biosynthesis protein FlgB [K02387]
  flgC (APZ15_03020): flagellar basal-body rod protein FlgC [K02388]
  APZ15_03015: flagellar biosynthesis protein FlgD [K02389]
  flgE (APZ15_03010): flagellar biosynthesis protein FlgE [K02390]
  flgE (APZ15_19485): flagellar biosynthesis protein FlgE [K02390]
  flgF (APZ15_03005): flagellar biosynthesis protein FlgF [K02391]
  flgG (APZ15_03000): flagellar basal-body rod protein FlgG [K02392]
  APZ15_02995: flagellar biosynthesis protein FlgH [K02393]
  APZ15_02990: flagellar biosynthesis protein FlgI [K02394]
  flgJ (APZ15_02985): flagellar biosynthesis protein FlgJ [K02395]
  flgK (APZ15_02975): flagellar biosynthesis protein FlgK [K02396]
  flgL (APZ15_02970): flagellar biosynthesis protein FlgL [K02397]
  APZ15_04760: flagellin [K02406]
  APZ15_04755: flagellar hook protein FliD [K02407]
  APZ15_33630: flagellar hook protein FliD [K02407]
  APZ15_03225: flagellar export chaperone FliS [K02422]
  APZ15_03220: flagellar biosynthesis protein FliT [K02423]
  APZ15_04750: flagellar protein FliT [K02423]
  APZ15_04820: flagellar motor stator protein MotA [K02556]
  APZ15_20540: flagellar motor protein MotA [K02556]
  APZ15_26730: flagellar motor stator protein MotA [K02556]
  APZ15_04825: flagellar motor protein MotB [K02557]
  APZ15_20535: motility protein
  APZ15_26725: flagellar motor protein MotB [K02557]
  APZ15_03035: flagellar biosynthesis anti-sigma factor FlgM [K02398]
  APZ15_03040: flagellar biosynthesis protein FlgN [K02399]
  APZ15_03710: amino acid ABC transporter substrate-binding protein [K02424]
  APZ15_05880: cysteine ABC transporter substrate-binding protein [K02424]
  APZ15_11625: cysteine ABC transporter substrate-binding protein [K02424]
  APZ15_18390: RNA polymerase subunit sigma-70 [K03086]
  APZ15_19830: RNA polymerase subunit sigma [K03086]
  APZ15_22240: RNA polymerase subunit sigma-70 [K03086]
  APZ15_04810: transcriptional regulator [K02403]
  APZ15_04815: transcriptional regulator [K02402]
  APZ15_01820: RNA polymerase sigma-54 factor [K03092]
  APZ15_36550: RNA polymerase sigma-54 factor [K03092]
  APZ15_04920: RNA polymerase subunit sigma-70 [K02405]
